One subsystem of Enterobacter-Hormaechei (paromita98/RECONSTRUCTION-OF-GENOME-SCALE-METABOLIC-MODEL), a genome-scale metabolic model of Enterobacter hormaechei: 52 reactions and 11 genes.

reaction | equation | compartment | EC | gene rule | PMID
Dodecanoyl-[acyl-carrier protein]:malonyl-CoA C-acyltransferase(decarboxylating, oxoacyl- and enoyl-reducing) | H+ + NADH + (2E)-Dodecenoyl-[acp] → NAD + Dodecanoyl-ACP | cytosol | 1.3.1.9 | NZ_CP035385_1_2596320_2597096 or NZ_CP035385_1_2785004_2783322 | -
dodecanoyl-[acyl-carrier-protein]:malonyl-[acyl-carrier-protein] C-acyltransferase (decarboxylating) | H+ + Dodecanoyl-ACP + Malonyl-acyl-carrierprotein- → CO2 + 3-oxotetradecanoyl-acp + ACP | cytosol | 2.3.1.179, 2.3.1.41 | NZ_CP035385_1_1709717_1710667 or NZ_CP035385_1_1712845_1714083 or NZ_CP035385_1_2785004_2783322 or NZ_CP035385_1_3328157_3326952 or NZ_CP035385_1_4512008_4513222 | -
(3R)-3-Hydroxytetradecanoyl-[acyl-carrier-protein]:NADP+ oxidoreductase | NADP + HMA ⇌ H+ + NADPH + 3-oxotetradecanoyl-acp | cytosol | 1.1.1.100 | NZ_CP035385_1_1711628_1712359 or NZ_CP035385_1_2785004_2783322 | -
Dodecanoyl-[acyl-carrier-protein] hydrolase | H2O + Dodecanoyl-ACP → H+ + ACP + ddca | cytosol | 3.1.2.14 | NZ_CP035385_1_1099935_1097443 or NZ_CP035385_1_1106797_1106177 | -
(3R)-3-Hydroxybutanoyl-[acyl-carrier-protein] hydro-lyase | (R)-3-Hydroxybutanoyl-[acyl-carrier protein] → H2O + But-2-enoyl-[acyl-carrier protein] | cytosol | 4.2.1.59, 4.2.1.58, 4.2.1.60, 4.2.1.61 | NZ_CP035385_1_1605070_1604555 or NZ_CP035385_1_828106_828558 | -
Butyryl-[acyl-carrier protein]:malonyl-CoA C-acyltransferase(decarboxylating, oxoacyl- and enoyl-reducing) | H+ + NADH + But-2-enoyl-[acyl-carrier protein] → NAD + Butyryl-ACP | cytosol | 1.3.1.9 | NZ_CP035385_1_2596320_2597096 or NZ_CP035385_1_2785004_2783322 | -
butyryl-[acyl-carrier protein]:malonyl-[acyl-carrier-protein] C-acyltransferase (decarboxylating) | H+ + Butyryl-ACP + Malonyl-acyl-carrierprotein- → CO2 + 3-Oxohexanoyl-[acp] + ACP | cytosol | 2.3.1.179, 2.3.1.41 | NZ_CP035385_1_1709717_1710667 or NZ_CP035385_1_1712845_1714083 or NZ_CP035385_1_2785004_2783322 or NZ_CP035385_1_3328157_3326952 or NZ_CP035385_1_4512008_4513222 | -
(3R)-3-Hydroxyhexanoyl-[acyl-carrier-protein]:NADP+ oxidoreductase | NADP + D-3-Hydroxyhexanoyl-[acp] ⇌ H+ + NADPH + 3-Oxohexanoyl-[acp] | cytosol | 1.1.1.100 | NZ_CP035385_1_1711628_1712359 or NZ_CP035385_1_2785004_2783322 | -
3-hydroxyacyl-[acyl-carrier-protein] dehydratase (n-C4:0) | (R)-3-Hydroxyacyl-[acyl-carrier protein] ⇌ H2O + But-2-enoyl-[acyl-carrier protein] | cytosol | 4.2.1.59, 4.2.1.58, 4.2.1.60, 4.2.1.61 | NZ_CP035385_1_1605070_1604555 or NZ_CP035385_1_828106_828558 | -
(3R)-3-Hydroxybutanoyl-[acyl-carrier-protein] hydro-lyase | D-3-Hydroxyhexanoyl-[acp] ⇌ H2O + (2E)-Hexenoyl-[acp] | cytosol | 4.2.1.59, 4.2.1.58, 4.2.1.60, 4.2.1.61 | NZ_CP035385_1_1605070_1604555 or NZ_CP035385_1_2785004_2783322 or NZ_CP035385_1_828106_828558 | -
Hexanoyl-[acyl-carrier protein]:malonyl-CoA C-acyltransferase(decarboxylating, oxoacyl- and enoyl-reducing) | H+ + NADH + (2E)-Hexenoyl-[acp] → NAD + Hexanoyl-ACP | cytosol | 1.3.1.9 | NZ_CP035385_1_2596320_2597096 or NZ_CP035385_1_2785004_2783322 | -
hexanoyl-[acyl-carrier protein]:malonyl-[acyl-carrier-protein] C-acyltransferase (decarboxylating) | H+ + Hexanoyl-ACP + Malonyl-acyl-carrierprotein- → CO2 + 3-oxooctanoyl-acp + ACP | cytosol | 2.3.1.179, 2.3.1.41 | NZ_CP035385_1_1709717_1710667 or NZ_CP035385_1_1712845_1714083 or NZ_CP035385_1_2785004_2783322 or NZ_CP035385_1_3328157_3326952 or NZ_CP035385_1_4512008_4513222 | -
(3R)-3-Hydroxyoctanoyl-[acyl-carrier-protein]:NADP+ oxidoreductase | NADP + (R)-3-Hydroxyoctanoyl-[acyl-carrier protein] ⇌ H+ + NADPH + 3-oxooctanoyl-acp | cytosol | 1.1.1.100 | NZ_CP035385_1_1711628_1712359 or NZ_CP035385_1_2785004_2783322 | -
(3R)-3-Hydroxypalmitoyl-[acyl-carrier-protein] hydro-lyase | R-3-hydroxypalmitoyl-acyl-carrierprotein- ⇌ H2O + (2E)-Hexadecenoyl-[acp] | cytosol | 4.2.1.59, 4.2.1.58, 4.2.1.60, 4.2.1.61 | NZ_CP035385_1_1605070_1604555 or NZ_CP035385_1_2785004_2783322 or NZ_CP035385_1_828106_828558 | -
Hexadecanoyl-[acyl-carrier protein]:malonyl-CoA C-acyltransferase(decarboxylating, oxoacyl- and enoyl-reducing) | H+ + NADH + (2E)-Hexadecenoyl-[acp] → NAD + hexadecanoyl-acp | cytosol | 1.3.1.9 | NZ_CP035385_1_2596320_2597096 or NZ_CP035385_1_2785004_2783322 | -
trans hexadecenoyl-[acp] reductase | H+ + NADH + (2E)-Hexadecenoyl-[acp] → NAD + Palmitoyl-ACP | cytosol | 1.3.1.9 | NZ_CP035385_1_2596320_2597096 | -
(3R)-3-Hydroxybutanoyl-[acyl-carrier-protein] hydro-lyase | (R)-3-Hydroxyoctanoyl-[acyl-carrier protein] → H2O + (2E)-Octenoyl-[acp] | cytosol | 4.2.1.59, 4.2.1.58, 4.2.1.60, 4.2.1.61 | NZ_CP035385_1_1605070_1604555 or NZ_CP035385_1_2785004_2783322 or NZ_CP035385_1_828106_828558 | -
Octanoyl-[acyl-carrier protein]:malonyl-CoA C-acyltransferase(decarboxylating, oxoacyl- and enoyl-reducing) | H+ + NADH + (2E)-Octenoyl-[acp] → NAD + Octanoyl-ACP | cytosol | 1.3.1.9 | NZ_CP035385_1_2596320_2597096 or NZ_CP035385_1_2785004_2783322 | -
Octanoyl-[acyl-carrier protein]:malonyl-[acyl-carrier-protein] C-acyltransferase (decarboxylating) | H+ + Octanoyl-ACP + Malonyl-acyl-carrierprotein- → CO2 + 3-oxodecanoyl-acp + ACP | cytosol | 2.3.1.179, 2.3.1.41 | NZ_CP035385_1_1709717_1710667 or NZ_CP035385_1_1712845_1714083 or NZ_CP035385_1_2785004_2783322 or NZ_CP035385_1_3328157_3326952 or NZ_CP035385_1_4512008_4513222 | -
(3R)-3-Hydroxydecanoyl-[acyl-carrier-protein]:NADP+ oxidoreductase | H+ + NADPH + 3-oxodecanoyl-acp → NADP + (R)-3-Hydroxydecanoyl-[acyl-carrier protein] | cytosol | 1.1.1.100 | NZ_CP035385_1_1711628_1712359 or NZ_CP035385_1_2785004_2783322 | -
(3R)-3-Hydroxybutanoyl-[acyl-carrier-protein] hydro-lyase | (R)-3-Hydroxydecanoyl-[acyl-carrier protein] ⇌ H2O + (2E)-Decenoyl-[acp] | cytosol | 4.2.1.59, 4.2.1.58, 4.2.1.60, 4.2.1.61 | NZ_CP035385_1_1605070_1604555 or NZ_CP035385_1_2785004_2783322 or NZ_CP035385_1_828106_828558 | -
Decanoyl-[acyl-carrier protein]:malonyl-CoA C-acyltransferase(decarboxylating, oxoacyl- and enoyl-reducing) | H+ + NADH + (2E)-Decenoyl-[acp] → NAD + Decanoyl-ACP | cytosol | 1.3.1.9 | NZ_CP035385_1_2596320_2597096 or NZ_CP035385_1_2785004_2783322 | -
Decanoyl-[acyl-carrier protein]:malonyl-[acyl-carrier-protein] C-acyltransferase (decarboxylating) | H+ + Decanoyl-ACP + Malonyl-acyl-carrierprotein- → CO2 + 3-oxododecanoyl-acp + ACP | cytosol | 2.3.1.179, 2.3.1.41 | NZ_CP035385_1_1709717_1710667 or NZ_CP035385_1_1712845_1714083 or NZ_CP035385_1_2785004_2783322 or NZ_CP035385_1_3328157_3326952 or NZ_CP035385_1_4512008_4513222 | -
(3R)-3-Hydroxydodecanoyl-[acyl-carrier-protein]:NADP+ oxidoreductase | NADP + D-3-Hydroxydodecanoyl-[acp] ⇌ H+ + NADPH + 3-oxododecanoyl-acp | cytosol | 1.1.1.100 | NZ_CP035385_1_1711628_1712359 or NZ_CP035385_1_2785004_2783322 | -
fatty-acyl-ACP hydrolase | H2O + Decanoyl-ACP → H+ + ACP + Decanoate | cytosol | 3.1.2.14 | NZ_CP035385_1_1106797_1106177 | -
fatty-acyl-ACP hydrolase | H2O + Octanoyl-ACP → H+ + ACP + octanoate | cytosol | 3.1.2.14 | NZ_CP035385_1_1106797_1106177 | -
(3R)-3-Hydroxypalmitoyl-[acyl-carrier-protein] hydro-lyase | HMA ⇌ H2O + (2E)-Tetradecenoyl-[acp] | cytosol | 4.2.1.59, 4.2.1.58, 4.2.1.60, 4.2.1.61 | NZ_CP035385_1_1605070_1604555 or NZ_CP035385_1_2785004_2783322 or NZ_CP035385_1_828106_828558 | -
Tetradecanoyl-[acyl-carrier protein]:malonyl-CoA C-acyltransferase(decarboxylating, oxoacyl- and enoyl-reducing) | H+ + NADH + (2E)-Tetradecenoyl-[acp] → NAD + Myristoyl-ACP | cytosol | 1.3.1.9 | NZ_CP035385_1_2596320_2597096 or NZ_CP035385_1_2785004_2783322 | -
Tetradecanoyl-[acyl-carrier protein]:malonyl-[acyl-carrier-protein] C-acyltransferase (decarboxylating) | H+ + Myristoyl-ACP + Malonyl-acyl-carrierprotein- → CO2 + 3-oxohexadecanoyl-acp + ACP | cytosol | 2.3.1.179, 2.3.1.41 | NZ_CP035385_1_1709717_1710667 or NZ_CP035385_1_1712845_1714083 or NZ_CP035385_1_2785004_2783322 or NZ_CP035385_1_3328157_3326952 or NZ_CP035385_1_4512008_4513222 | -
(3R)-3-Hydroxypalmitoyl-[acyl-carrier-protein]:NADP+ oxidoreductase | NADP + R-3-hydroxypalmitoyl-acyl-carrierprotein- ⇌ H+ + NADPH + 3-oxohexadecanoyl-acp | cytosol | 1.1.1.100 | NZ_CP035385_1_1711628_1712359 or NZ_CP035385_1_2785004_2783322 | -
fatty-acyl-ACP hydrolase | H2O + Myristoyl-ACP → H+ + ACP + Myristic acid | cytosol | 3.1.2.14 | NZ_CP035385_1_1106797_1106177 | -
(3R)-3-Hydroxybutanoyl-[acyl-carrier protein]:NADP+ oxidoreductase | NADP + (R)-3-Hydroxybutanoyl-[acyl-carrier protein] ⇌ H+ + NADPH + Acetoacetyl-ACP | cytosol | 1.1.1.100 | NZ_CP035385_1_1711628_1712359 or NZ_CP035385_1_2785004_2783322 | -
Acyl-[acyl-carrier-protein]:malonyl-[acyl-carrier-protein] C-acyltransferase (decarboxylating) | H+ + Malonyl-acyl-carrierprotein- + Acetyl-ACP → CO2 + Acetoacetyl-ACP + ACP | cytosol | 2.3.1.179, 2.3.1.41 | NZ_CP035385_1_1709717_1710667 or NZ_CP035385_1_1712845_1714083 or NZ_CP035385_1_2785004_2783322 or NZ_CP035385_1_3328157_3326952 or NZ_CP035385_1_4512008_4513222 | -
acyl-[acyl-carrier-protein]:NAD+ oxidoreductase | H+ + NADH + trans-2,3-Dehydroacyl-[acyl-carrier protein] → NAD + Acyl-[acyl-carrier protein] | cytosol | 1.3.1.9 | NZ_CP035385_1_2596320_2597096 | -
(3R)-3-Hydroxypalmitoyl-[acyl-carrier protein] hydro-lyase | R-3-hydroxypalmitoyl-acyl-carrierprotein- ⇌ H2O + 2-Hexadecenoyl-[acyl-carrier protein] | cytosol | 4.2.1.59, 4.2.1.58, 4.2.1.60, 4.2.1.61 | NZ_CP035385_1_1605070_1604555 or NZ_CP035385_1_828106_828558 | -
rxn07579 | H+ + NADH + (2E)-Octadecenoyl-[acp] → NAD + Stearoyl-[acyl-carrier protein] | cytosol | 1.3.1.9 | NZ_CP035385_1_2596320_2597096 | -
RXN-9548 | H2O + Stearoyl-[acyl-carrier protein] → H+ + ACP + ocdca | cytosol | 3.1.2.14 | NZ_CP035385_1_1106797_1106177 | -
3-oxoacyl-[acyl-carrier-protein] reductase (n-C12:1) | H+ + NADPH + 3-oxo-cis-dodec-5-enoyl-[acyl-carrier protein] ⇌ NADP + (R)-3-hydroxy-cis-dodec-5-enoyl-[acyl-carrier protein] | cytosol | 1.1.1.100 | NZ_CP035385_1_1711628_1712359 | -
3-hydroxyacyl-[acyl-carrier-protein] dehydratase (n-C12:1) | (R)-3-hydroxy-cis-dodec-5-enoyl-[acyl-carrier protein] → H2O + trans-3-cis-5-dodecenoyl-[acyl-carrier protein] | cytosol | 4.2.1.59, 4.2.1.58, 4.2.1.60, 4.2.1.61 | NZ_CP035385_1_1605070_1604555 or NZ_CP035385_1_828106_828558 | -
enoyl-[acyl-carrier-protein] reductase (NADH) (n-C12:1) | H+ + NADH + trans-3-cis-5-dodecenoyl-[acyl-carrier protein] ⇌ NAD + cis-dodec-5-enoyl-[acyl-carrier protein] | cytosol | 1.3.1.9 | NZ_CP035385_1_2596320_2597096 | -
3-oxoacyl-[acyl-carrier-protein] reductase (n-C14:1) | H+ + NADPH + 3-oxo-cis-myristol-7-eoyl-[acyl-carrier protein] ⇌ NADP + (R)-3-hydroxy-cis-myristol-7-eoyl-[acyl-carrier protein] | cytosol | 1.1.1.100 | NZ_CP035385_1_1711628_1712359 | -
3-hydroxyacyl-[acyl-carrier-protein] dehydratase (n-C14:1) | (R)-3-hydroxy-cis-myristol-7-eoyl-[acyl-carrier protein] → H2O + trans-3-cis-7-myristoleoyl-[acyl-carrier protein] | cytosol | 4.2.1.59, 4.2.1.58, 4.2.1.60, 4.2.1.61 | NZ_CP035385_1_1605070_1604555 or NZ_CP035385_1_828106_828558 | -
enoyl-[acyl-carrier-protein] reductase (NADH) (n-C14:1) | H+ + NADH + trans-3-cis-7-myristoleoyl-[acyl-carrier protein] ⇌ NAD + Tetradecenoyl-ACP | cytosol | 1.3.1.9 | NZ_CP035385_1_2596320_2597096 | -
3-oxoacyl-[acyl-carrier-protein] reductase (n-C16:1) | H+ + NADPH + 3-oxo-cis-palm-9-eoyl-[acyl-carrier protein] ⇌ NADP + (R)-3-hydroxy-cis-palm-9-eoyl-[acyl-carrier protein] | cytosol | 1.1.1.100 | NZ_CP035385_1_1711628_1712359 | -
3-hydroxyacyl-[acyl-carrier-protein] dehydratase (n-C16:1) | (R)-3-hydroxy-cis-palm-9-eoyl-[acyl-carrier protein] → H2O + trans-3-cis-9-palmitoleoyl-[acyl-carrier protein] | cytosol | 4.2.1.59, 4.2.1.58, 4.2.1.60, 4.2.1.61 | NZ_CP035385_1_1605070_1604555 or NZ_CP035385_1_828106_828558 | -
enoyl-[acyl-carrier-protein] reductase (NADH) (n-C16:1) | H+ + NADH + trans-3-cis-9-palmitoleoyl-[acyl-carrier protein] ⇌ NAD + Hexadecenoyl-ACP | cytosol | 1.3.1.9 | NZ_CP035385_1_2596320_2597096 | -
3-oxoacyl-[acyl-carrier-protein] reductase (n-C18:0) | H+ + NADPH + 3-Oxooctadecanoyl-[acyl-carrier protein] ⇌ NADP + R-3-Hydroxyoctadecanoyl-acyl-carrierprotein- | cytosol | 1.1.1.100 | NZ_CP035385_1_1711628_1712359 | -
3-hydroxyacyl-[acyl-carrier-protein] dehydratase (n-C18:0) | R-3-Hydroxyoctadecanoyl-acyl-carrierprotein- → H2O + trans-octadec-2-enoyl-[acyl-carrier protein] | cytosol | 4.2.1.59, 4.2.1.58, 4.2.1.60, 4.2.1.61 | NZ_CP035385_1_1605070_1604555 or NZ_CP035385_1_828106_828558 | -
3-oxoacyl-[acyl-carrier-protein] reductase (n-C18:1) | H+ + NADPH + 3-oxo-cis-vacc-11-enoyl-[acyl-carrier protein] ⇌ NADP + (R)-3-hydroxy-cis-vacc-11-enoyl-[acyl-carrier protein] | cytosol | 1.1.1.100 | NZ_CP035385_1_1711628_1712359 | -
3-hydroxyacyl-[acyl-carrier-protein] dehydratase (n-C18:1) | (R)-3-hydroxy-cis-vacc-11-enoyl-[acyl-carrier protein] → H2O + trans-3-cis-11-vacceoyl-[acyl-carrier protein] | cytosol | 4.2.1.59, 4.2.1.58, 4.2.1.60, 4.2.1.61 | NZ_CP035385_1_1605070_1604555 or NZ_CP035385_1_828106_828558 | -
enoyl-[acyl-carrier-protein] reductase (NADH) (n-C18:1) | H+ + NADH + trans-3-cis-11-vacceoyl-[acyl-carrier protein] ⇌ NAD + Octadecenoyl-ACP | cytosol | 1.3.1.9 | NZ_CP035385_1_2596320_2597096 | -
fatty-acyl-ACP hydrolase | H2O + Octadecanoyl-ACP → H+ + ACP + ocdca | cytosol | 3.1.2.14 | NZ_CP035385_1_1106797_1106177 | -

Subsystem: cis-vaccenate biosynthesis